One subsystem of AGORA2 Streptococcus mutans 66 2A, a genome-scale metabolic model of Streptococcus mutans 66 2A, version 2.01: 6 reactions and 9 genes.

reaction | equation | compartment | EC | gene rule | PMID
Ferroxidase | 4 Fe2+ + 4 proton + O2 → 4 Fe3+ + 2 Water | cytosol | 1.16.3.1 | SMU94_RS02545 | -
GTP diphosphokinase | ATP + GTP → AMP + Guanosine 3-diphosphate 5-triphosphate + proton | cytosol | 2.7.6.5 | SMU94_RS06100 or (SMU94_RS09195 or WP_002265054.1 or WP_002304074.1 or SMU94_RS07360) | -
5-Nucleotidase (dTMP) | Water + NMN → hydrogenphosphate + N-Ribosylnicotinamide | cytosol | 3.1.3.35, 3.1.3.5, 3.1.3.89 | SMU94_RS03390 | -
Riboflavin Kinase | ATP + Riboflavin → ADP + FMN + proton | cytosol | 2.7.1.26 | 857111.3.595_19_17.peg | -
FMN Adenylyltransferase | ATP + FMN + proton → Flavin adenine dinucleotide oxidized + Diphosphate | cytosol | 2.7.7.2 | 857111.3.595_19_17.peg | -
FMN reductase | FMN + proton + Nicotinamide adenine dinucleotide - reduced → Reduced FMN + Nicotinamide adenine dinucleotide | cytosol | 1.5.1.29 | I6L88_RS03975 [WP_002262251.1] | -

Subsystem: Vitamin B2 metabolism